Phospholipid Metabolism in Plasmodium falciparum 3D7
Subsystem of pfal_GV (Chenmengpin/computational-biology), a genome-scale metabolic model of Plasmodium falciparum 3D7. It holds 35 reactions and 16 genes.

1. phosphatidylcholine phospholipase C (C16:0, C16:0)
   H2O + phosphatidylcholine(plasmodium,C16:0,C16:0) => Cholinephosphate + diacylglycerol(plasmodium,C16:0,C16:0) + H+  (cytosol)
   Genes: PI-PLC

2. phosphatidylcholine phospholipase C (C16:0, C18:1)
   H2O + phosphatidylcholine(plasmodium,C16:0,C18:1) => Cholinephosphate + diacylglycerol(plasmodium,C16:0,C18:1) + H+  (cytosol)
   Genes: PI-PLC

3. phosphatidylcholine phospholipase C (C16:0, C18:2)
   H2O + phosphatidylcholine(plasmodium,C16:0,C18:2) => Cholinephosphate + diacylglycerol(plasmodium,C16:0,C18:2) + H+  (cytosol)
   Genes: PI-PLC

4. phosphatidylcholine phospholipase C (C18:1, C18:1)
   H2O + phosphatidylcholine(plasmodium,C18:1,C18:1) => Cholinephosphate + diacylglycerol(plasmodium,C18:1,C18:1) + H+  (cytosol)
   Genes: PI-PLC

5. phosphatidylcholine phospholipase C (C18:1, C18:2)
   H2O + phosphatidylcholine(plasmodium,C18:1,C18:2) => Cholinephosphate + diacylglycerol(plasmodium,C18:1,C18:2) + H+  (cytosol)
   Genes: PI-PLC

6. phosphatidylcholine phospholipase C (C18:2, C18:2)
   H2O + phosphatidylcholine(plasmodium,C18:2,C18:2) => Cholinephosphate + diacylglycerol(plasmodium,C18:2,C18:2) + H+  (cytosol)
   Genes: PI-PLC

7. phosphatidylethanolamine phospholipase C (C16:0, C16:0)
   H2O + phosphatidylethanolamine(plasmodium,C16:0,C16:0) => diacylglycerol(plasmodium,C16:0,C16:0) + Ethanolaminephosphate + H+  (cytosol)
   Genes: PI-PLC

8. phosphatidylethanolamine phospholipase C (C16:0, C18:1)
   H2O + phosphatidylethanolamine(plasmodium,C16:0,C18:1) => diacylglycerol(plasmodium,C16:0,C18:1) + Ethanolaminephosphate + H+  (cytosol)
   Genes: PI-PLC

9. phosphatidylethanolamine phospholipase C (C16:0, C18:2)
   H2O + phosphatidylethanolamine(plasmodium,C16:0,C18:2) => diacylglycerol(plasmodium,C16:0,C18:2) + Ethanolaminephosphate + H+  (cytosol)
   Genes: PI-PLC

10. phosphatidylethanolamine phospholipase C (C18:1, C18:1)
   H2O + phosphatidylethanolamine(plasmodium,C18:1,C18:1) => diacylglycerol(plasmodium,C18:1,C18:1) + Ethanolaminephosphate + H+  (cytosol)
   Genes: PI-PLC

11. phosphatidylethanolamine phospholipase C (C18:1, C18:2)
   H2O + phosphatidylethanolamine(plasmodium,C18:1,C18:2) => diacylglycerol(plasmodium,C18:1,C18:2) + Ethanolaminephosphate + H+  (cytosol)
   Genes: PI-PLC

12. phosphatidylethanolamine phospholipase C (C18:2, C18:2)
   H2O + phosphatidylethanolamine(plasmodium,C18:2,C18:2) => diacylglycerol(plasmodium,C18:2,C18:2) + Ethanolaminephosphate + H+  (cytosol)
   Genes: PI-PLC

13. phospholipase A2 (C16:0,C16:0)
   H2O + phosphatidylethanolamine(plasmodium,C16:0,C16:0) => H+ + Hexadecanoate(n-C16:0) + lysophosphatidylethanolamine(plasmodium,C16:0)  (cytosol)
   Genes: PATPL1 or PNPLA2 or PNPLA4

14. lysophospholipase (lysophosphatidylethanolamine, C16:0)
   H2O + lysophosphatidylethanolamine(plasmodium,C16:0) => sn-Glycero-3-phosphoethanolamine + H+ + Hexadecanoate(n-C16:0)  (cytosol)
   Genes: PF3D7_0102400 or LPL20 or XL1 or LPL1 or LPL3 or GEXP08 or PF3D7_1038900 or PF3D7_0937200 or PF3D7_0936700 or PF3D7_1252600 or PF3D7_1401500 or PARE

15. phospholipase A2 (C16:0,C18:1)
   H2O + phosphatidylethanolamine(plasmodium,C16:0,C18:1) => H+ + lysophosphatidylethanolamine(plasmodium,C16:0) + octadecenoate(n-C18:1)  (cytosol)
   Genes: PATPL1 or PNPLA2 or PNPLA4

16. phospholipase A2 (C16:0,C18:2)
   H2O + phosphatidylethanolamine(plasmodium,C16:0,C18:2) => H+ + linoleicacid(allcisC18:2)n-6 + lysophosphatidylethanolamine(plasmodium,C16:0)  (cytosol)
   Genes: PATPL1 or PNPLA2 or PNPLA4

17. phospholipase A2 (C18:1,C18:1)
   H2O + phosphatidylethanolamine(plasmodium,C18:1,C18:1) => H+ + lysophosphatidylethanolamine(plasmodium,C18:1) + octadecenoate(n-C18:1)  (cytosol)
   Genes: PATPL1 or PNPLA2 or PNPLA4

18. lysophospholipase (lysophosphatidylethanolamine, C18:1)
   H2O + lysophosphatidylethanolamine(plasmodium,C18:1) => sn-Glycero-3-phosphoethanolamine + H+ + octadecenoate(n-C18:1)  (cytosol)
   Genes: PF3D7_0102400 or LPL20 or XL1 or LPL1 or LPL3 or GEXP08 or PF3D7_1038900 or PF3D7_0937200 or PF3D7_0936700 or PF3D7_1252600 or PF3D7_1401500 or PARE

19. phospholipase A2 (C18:1,C18:2)
   H2O + phosphatidylethanolamine(plasmodium,C18:1,C18:2) => H+ + linoleicacid(allcisC18:2)n-6 + lysophosphatidylethanolamine(plasmodium,C18:1)  (cytosol)
   Genes: PATPL1 or PNPLA2 or PNPLA4

20. phospholipase A2 (C18:2,C18:2)
   H2O + phosphatidylethanolamine(plasmodium,C18:2,C18:2) => H+ + linoleicacid(allcisC18:2)n-6 + lysophosphatidylethanolamine(plasmodium,C18:2)  (cytosol)
   Genes: PATPL1 or PNPLA2 or PNPLA4

21. lysophospholipase (lysophosphatidylethanolamine, C18:2)
   H2O + lysophosphatidylethanolamine(plasmodium,C18:2) => sn-Glycero-3-phosphoethanolamine + H+ + linoleicacid(allcisC18:2)n-6  (cytosol)
   Genes: PF3D7_0102400 or LPL20 or XL1 or LPL1 or LPL3 or GEXP08 or PF3D7_1038900 or PF3D7_0937200 or PF3D7_0936700 or PF3D7_1252600 or PF3D7_1401500 or PARE

22. phospholipase A2 (C16:0,C16:0)
   H2O + phosphatidylcholine(plasmodium,C16:0,C16:0) => H+ + Hexadecanoate(n-C16:0) + lysophosphatidylcholine(plasmodium,C16:0)  (cytosol)
   Genes: PATPL1 or PNPLA2 or PNPLA4

23. lysophospholipase (lysophosphatidylcholine,  C16:0)
   H2O + lysophosphatidylcholine(plasmodium,C16:0) => sn-Glycero-3-phosphocholine + H+ + Hexadecanoate(n-C16:0)  (cytosol)
   Genes: PF3D7_0102400 or LPL20 or XL1 or LPL1 or LPL3 or GEXP08 or PF3D7_1038900 or PF3D7_0937200 or PF3D7_0936700 or PF3D7_1252600 or PF3D7_1401500 or PARE

24. phospholipase A2 (C16:0,C18:1)
   H2O + phosphatidylcholine(plasmodium,C16:0,C18:1) => H+ + lysophosphatidylcholine(plasmodium,C16:0) + octadecenoate(n-C18:1)  (cytosol)
   Genes: PATPL1 or PNPLA2 or PNPLA4

25. phospholipase A2 (C16:0,C18:2)
   H2O + phosphatidylcholine(plasmodium,C16:0,C18:2) => H+ + linoleicacid(allcisC18:2)n-6 + lysophosphatidylcholine(plasmodium,C16:0)  (cytosol)
   Genes: PATPL1 or PNPLA2 or PNPLA4

26. phospholipase A2 (C18:1,C18:1)
   H2O + phosphatidylcholine(plasmodium,C18:1,C18:1) => H+ + lysophosphatidylcholine(plasmodium,C18:1) + octadecenoate(n-C18:1)  (cytosol)
   Genes: PATPL1 or PNPLA2 or PNPLA4

27. lysophospholipase (C18:1)
   H2O + lysophosphatidylcholine(plasmodium,C18:1) => sn-Glycero-3-phosphocholine + H+ + octadecenoate(n-C18:1)  (cytosol)
   Genes: PF3D7_0102400 or LPL20 or XL1 or LPL1 or LPL3 or GEXP08 or PF3D7_1038900 or PF3D7_0937200 or PF3D7_0936700 or PF3D7_1252600 or PF3D7_1401500 or PARE

28. phospholipase A2 (C18:1,C18:2)
   H2O + phosphatidylcholine(plasmodium,C18:1,C18:2) => H+ + linoleicacid(allcisC18:2)n-6 + lysophosphatidylcholine(plasmodium,C18:1)  (cytosol)
   Genes: PATPL1 or PNPLA2 or PNPLA4

29. phospholipase A2 (C18:2,C18:2)
   H2O + phosphatidylcholine(plasmodium,C18:2,C18:2) => H+ + linoleicacid(allcisC18:2)n-6 + lysophosphatidylcholine(plasmodium,C18:2)  (cytosol)
   Genes: PATPL1 or PNPLA2 or PNPLA4

30. lysophospholipase (C18:w)
   H2O + lysophosphatidylcholine(plasmodium,C18:2) => sn-Glycero-3-phosphocholine + H+ + linoleicacid(allcisC18:2)n-6  (cytosol)
   Genes: PF3D7_0102400 or LPL20 or XL1 or LPL1 or LPL3 or GEXP08 or PF3D7_1038900 or PF3D7_0937200 or PF3D7_0936700 or PF3D7_1252600 or PF3D7_1401500 or PARE

31. phospholipase A2 (C16:0,C20:4)
   phosphatidylcholine(plasmodium,C16:0,C20:4) + H2O => arachidonicacid + H+ + lysophosphatidylcholine(plasmodium,C16:0)  (cytosol)
   Genes: PATPL1 or PNPLA2 or PNPLA4

32. phospholipase A2 (C16:0,C20:4)
   phosphatidylcholine(plasmodium,C16:0,C20:4) + H2O => H+ + Hexadecanoate(n-C16:0) + lysophosphatidylcholine(plasmodium,C20:4)  (cytosol)
   Genes: PATPL1 or PNPLA2 or PNPLA4

33. lysophospholipase (C20:4)
   H2O + lysophosphatidylcholine(plasmodium,C20:4) => arachidonicacid + sn-Glycero-3-phosphocholine + H+  (cytosol)
   Genes: PF3D7_0102400 or LPL20 or XL1 or LPL1 or LPL3 or GEXP08 or PF3D7_1038900 or PF3D7_0937200 or PF3D7_0936700 or PF3D7_1252600 or PF3D7_1401500 or PARE

34. phospholipase A2 (C20:4,C20:4)
   phosphatidylethanolamine(plasmodium,C20:4,C20:4) + H2O => arachidonicacid + H+ + lysophosphatidylethanolamine(plasmodium,C20:4)  (cytosol)
   Genes: PATPL1 or PNPLA2 or PNPLA4

35. lysophospholipase (lysophosphatidylethanolamine, C20:4)
   H2O + lysophosphatidylethanolamine(plasmodium,C20:4) => arachidonicacid + sn-Glycero-3-phosphoethanolamine + H+  (cytosol)
   Genes: PF3D7_0102400 or LPL20 or XL1 or LPL1 or LPL3 or GEXP08 or PF3D7_1038900 or PF3D7_0937200 or PF3D7_0936700 or PF3D7_1252600 or PF3D7_1401500 or PARE

Genes: PF3D7_0102400, LPL20, XL1, LPL1, LPL3, GEXP08, PF3D7_1038900, PF3D7_0937200, PF3D7_0936700, PF3D7_1252600, PF3D7_1401500, PARE, PI-PLC, PATPL1, PNPLA2, PNPLA4